A KEGG organism pathway
Organism: Salmonella enterica subsp. enterica serovar Schwarzengrund (Prokaryotes > Bacteria > Enterobacteria > Salmonella)
Derived from the reference map by orthology, which does not show that the pathway is active here.

Reaction sequence 1 (genes listed for only part of it):
(1) GTP => Formamidopyrimidine nucleoside triphosphate. GTP + H2O <=> Formamidopyrimidine nucleoside triphosphate (R00428, EC 3.5.4.16). Catalysed by GTP cyclohydrolase IA: folE (SeSA_A2432).
(2) Formamidopyrimidine nucleoside triphosphate => 2,5-Diaminopyrimidine nucleoside triphosphate. Formamidopyrimidine nucleoside triphosphate + H2O <=> 2,5-Diaminopyrimidine nucleoside triphosphate + Formate (R05046, EC 3.5.4.16). Catalysed by GTP cyclohydrolase IA: folE.
(3) 2,5-Diaminopyrimidine nucleoside triphosphate <=> 2,5-Diamino-6-(5'-triphosphoryl-3',4'-trihydroxy-2'-oxopentyl)-amino-4-oxopyrimidine (R05048, EC 3.5.4.16). Catalysed by GTP cyclohydrolase IA: folE.
(4) 2,5-Diamino-6-(5'-triphosphoryl-3',4'-trihydroxy-2'-oxopentyl)-amino-4-oxopyrimidine => 7,8-Dihydroneopterin 3'-triphosphate. 7,8-Dihydroneopterin 3'-triphosphate + H2O <=> 2,5-Diamino-6-(5'-triphosphoryl-3',4'-trihydroxy-2'-oxopentyl)-amino-4-oxopyrimidine (R04639, EC 3.5.4.16). Catalysed by GTP cyclohydrolase IA: folE.
(5) 7,8-Dihydroneopterin 3'-triphosphate => Dihydroneopterin phosphate. 7,8-Dihydroneopterin 3'-triphosphate + H2O <=> Dihydroneopterin phosphate + Diphosphate (R04638, EC 3.6.1.67). Catalysed by dihydroneopterin triphosphate diphosphatase: nudB (SeSA_A2054).
(6) Dihydroneopterin phosphate => 7,8-Dihydroneopterin. Reaction R04621. No gene is listed for this step.
(7) 7,8-Dihydroneopterin => 6-(Hydroxymethyl)-7,8-dihydropterin. 7,8-Dihydroneopterin <=> Glycolaldehyde + 6-(Hydroxymethyl)-7,8-dihydropterin (R03504, EC 4.1.2.25). Catalysed by 7,8-dihydroneopterin aldolase/epimerase/oxygenase: folB (SeSA_A3396).
(8) 6-(Hydroxymethyl)-7,8-dihydropterin => 6-Hydroxymethyl-7,8-dihydropterin diphosphate. ATP + 6-(Hydroxymethyl)-7,8-dihydropterin <=> AMP + 6-Hydroxymethyl-7,8-dihydropterin diphosphate (R03503, EC 2.7.6.3). Catalysed by 2-amino-4-hydroxy-6-hydroxymethyldihydropteridine diphosphokinase: folK (SeSA_A0211).
(9) From the product of step 7: 6-(Hydroxymethyl)-7,8-dihydropterin => Dihydropteroate. 6-(Hydroxymethyl)-7,8-dihydropterin + 4-Aminobenzoate <=> Dihydropteroate + H2O (R03066, EC 2.5.1.15). Catalysed by dihydropteroate synthase: folP (SeSA_A3485); dihydropteroate synthase type 2: sul2 (SeSA_B0090); dihydropteroate synthase type 3: folP (SeSA_B0060).
(10) From the product of step 8: 6-Hydroxymethyl-7,8-dihydropterin diphosphate => Dihydropteroate. 6-Hydroxymethyl-7,8-dihydropterin diphosphate + 4-Aminobenzoate <=> Diphosphate + Dihydropteroate (R03067, EC 2.5.1.15). Catalysed by dihydropteroate synthase: folP; dihydropteroate synthase type 2: sul2; dihydropteroate synthase type 3: folP.
(11) Dihydropteroate => Dihydrofolate. ATP + Dihydropteroate + L-Glutamate <=> ADP + Orthophosphate + Dihydrofolate (R02237, EC 6.3.2.12, 6.3.2.17). Catalysed by dihydrofolate synthase / folylpolyglutamate synthase: SeSA_A2595.
(12) Dihydrofolate <=> Tetrahydrofolate. Tetrahydrofolate + NAD+ <=> Dihydrofolate + NADH + H+ (R00936, EC 1.5.1.3). Catalysed by dihydrofolate reductase: folA (SeSA_A0098). Alternatively: Tetrahydrofolate + NADP+ <=> Dihydrofolate + NADPH + H+ (R00939, EC 1.5.1.3). Catalysed by dihydrofolate reductase: folA.

Reaction sequence 2:
(1) GTP => Formamidopyrimidine nucleoside triphosphate. Reaction R00428 (folE), as in step 1 of reaction sequence 1.
(2) Formamidopyrimidine nucleoside triphosphate => 2,5-Diaminopyrimidine nucleoside triphosphate. Reaction R05046 (folE), as in step 2 of reaction sequence 1.
(3) 2,5-Diaminopyrimidine nucleoside triphosphate => 2,5-Diamino-6-(5'-triphosphoryl-3',4'-trihydroxy-2'-oxopentyl)-amino-4-oxopyrimidine. Reaction R05048 (folE), as in step 3 of reaction sequence 1.
(4) 2,5-Diamino-6-(5'-triphosphoryl-3',4'-trihydroxy-2'-oxopentyl)-amino-4-oxopyrimidine => 7,8-Dihydroneopterin 3'-triphosphate. Reaction R04639 (folE), as in step 4 of reaction sequence 1.
(5) 7,8-Dihydroneopterin 3'-triphosphate => 6-Carboxy-5,6,7,8-tetrahydropterin. 7,8-Dihydroneopterin 3'-triphosphate + H2O <=> 6-Carboxy-5,6,7,8-tetrahydropterin + Acetaldehyde + Triphosphate (R09959, EC 4.1.2.50). Catalysed by 6-pyruvoyltetrahydropterin/6-carboxytetrahydropterin synthase: queD (SeSA_A3103).
(6) 6-Carboxy-5,6,7,8-tetrahydropterin => 7-Carboxy-7-carbaguanine. 6-Carboxy-5,6,7,8-tetrahydropterin <=> 7-Carboxy-7-carbaguanine + Ammonia (R10002, EC 4.3.99.3). Catalysed by 7-carboxy-7-deazaguanine synthase: SeSA_A3109.
(7) 7-Carboxy-7-carbaguanine => 7-Cyano-7-carbaguanine. 2 ATP + Ammonia + 7-Carboxy-7-carbaguanine <=> 2 AMP + 2 Diphosphate + 7-Cyano-7-carbaguanine (R09978, EC 6.3.4.20). Catalysed by 7-cyano-7-deazaguanine synthase: SeSA_A0514.
(8) 7-Cyano-7-carbaguanine => 7-Aminomethyl-7-carbaguanine. 7-Aminomethyl-7-carbaguanine + 2 NADP+ <=> 7-Cyano-7-carbaguanine + 2 NADPH + 2 H+ (R07605, EC 1.7.1.13). Catalysed by 7-cyano-7-deazaguanine reductase: queF (SeSA_A3128).

Reaction sequence 3:
(1) GTP => (8S)-3',8-Cyclo-7,8-dihydroguanosine 5'-triphosphate. GTP + S-Adenosyl-L-methionine + Reduced acceptor <=> (8S)-3',8-Cyclo-7,8-dihydroguanosine 5'-triphosphate + 5'-Deoxyadenosine + L-Methionine + Acceptor (R09394, EC 4.1.99.22). Catalysed by GTP 3',8-cyclase: moaA (SeSA_A0951).
(2) (8S)-3',8-Cyclo-7,8-dihydroguanosine 5'-triphosphate => Precursor Z. (8S)-3',8-Cyclo-7,8-dihydroguanosine 5'-triphosphate + H2O <=> Precursor Z + Diphosphate (R11372, EC 4.6.1.17). Catalysed by cyclic pyranopterin monophosphate synthase: moaC (SeSA_A0953).
(3) Precursor Z => Molybdopterin. Precursor Z + 2 Thiocarboxy-[sulfur-carrier protein] <=> Molybdopterin + 2 Sulfur-carrier protein (R09395, EC 2.8.1.12). Catalysed by molybdopterin synthase catalytic subunit: moaE (SeSA_A0955).
(4) Molybdopterin => Adenylated molybdopterin. ATP + Molybdopterin <=> Diphosphate + Adenylated molybdopterin (R09726, EC 2.7.7.75). Catalysed by molybdopterin adenylyltransferase: moaB (SeSA_A0952); molybdopterin adenylyltransferase: mog (SeSA_A0008).
(5) Adenylated molybdopterin => Molybdoenzyme molybdenum cofactor. Adenylated molybdopterin + Molybdate <=> Molybdoenzyme molybdenum cofactor + AMP + H2O (R09735, EC 2.10.1.1). Catalysed by molybdopterin molybdotransferase: moeA (SeSA_A0997).

Further reactions:
* GTP => 2,5-Diamino-6-(5-phospho-D-ribosylamino)pyrimidin-4(3H)-one. GTP + 4 H2O <=> Formate + 2,5-Diamino-6-(5-phospho-D-ribosylamino)pyrimidin-4(3H)-one + 2 Orthophosphate (R00425, EC 3.5.4.25). Catalysed by GTP cyclohydrolase II: ribA (SeSA_A1840).
* 7,8-Dihydroneopterin 3'-triphosphate => 6-Pyruvoyltetrahydropterin. 7,8-Dihydroneopterin 3'-triphosphate <=> 6-Pyruvoyltetrahydropterin + Triphosphate (R04286, EC 4.2.3.12). Catalysed by 6-pyruvoyltetrahydropterin/6-carboxytetrahydropterin synthase: queD.
* 7,8-Dihydroneopterin => 7,8-Dihydroxanthopterin. 7,8-Dihydroneopterin + Oxygen <=> 7,8-Dihydroxanthopterin + Formate + Glycolaldehyde (R11037, EC 1.13.11.81). Catalysed by 7,8-dihydroneopterin aldolase/epimerase/oxygenase: folB.
* 7,8-Dihydroneopterin <=> 7,8-Dihydromonapterin (R11073, EC 5.1.99.8). Catalysed by 7,8-dihydroneopterin aldolase/epimerase/oxygenase: folB.
* 4-(beta-D-Ribofuranosyl)aniline 5'-phosphate + 6-Hydroxymethyl-7,8-dihydropterin diphosphate => N-[(7,8-Dihydropterin-6-yl)methyl]-4-(beta-D-ribofuranosyl)aniline 5'-phosphate. 6-Hydroxymethyl-7,8-dihydropterin diphosphate + 4-(beta-D-Ribofuranosyl)aniline 5'-phosphate <=> N-[(7,8-Dihydropterin-6-yl)methyl]-4-(beta-D-ribofuranosyl)aniline 5'-phosphate + Diphosphate (R10339, EC 2.5.1.105). Catalysed by 7,8-dihydropterin-6-yl-methyl-4-(beta-D-ribofuranosyl)aminobenzene 5'-phosphate synthase: SeSA_A3104.
* Dihydrofolate <=> Folate. Dihydrofolate + NAD+ <=> Folate + NADH + H+ (R02235, EC 1.5.1.3). Catalysed by dihydrofolate reductase: folA.
* Folate => Tetrahydrofolate. Tetrahydrofolate + 2 NAD+ <=> Folate + 2 NADH + 2 H+ (R00937, EC 1.5.1.3). Catalysed by dihydrofolate reductase: folA.
* Tetrahydrofolate <=> THF-L-glutamate. ATP + Tetrahydrofolate + L-Glutamate <=> ADP + Orthophosphate + THF-L-glutamate (R00942, EC 6.3.2.17). Catalysed by dihydrofolate synthase / folylpolyglutamate synthase: SeSA_A2595.
* Folate => Tetrahydrofolate. Tetrahydrofolate + 2 NADP+ <=> Folate + 2 NADPH + 2 H+ (R00940, EC 1.5.1.3). Catalysed by dihydrofolate reductase: folA.
* Dihydrofolate <=> Folate. Dihydrofolate + NADP+ <=> Folate + NADPH + H+ (R02236, EC 1.5.1.3). Catalysed by dihydrofolate reductase: folA.
* 7,8-Dihydrobiopterin => Tetrahydrobiopterin. Tetrahydrobiopterin + NADP+ <=> 7,8-Dihydrobiopterin + NADPH + H+ (R11765, EC 1.5.1.3). Catalysed by dihydrofolate reductase: folA.
* Molybdoenzyme molybdenum cofactor => Guanylyl molybdenum cofactor. Molybdoenzyme molybdenum cofactor + GTP <=> Guanylyl molybdenum cofactor + Diphosphate (R11581, EC 2.7.7.77). Catalysed by molybdenum cofactor guanylyltransferase: mobA (SeSA_A4204).
* Chorismate => 4-Amino-4-deoxychorismate. Chorismate + L-Glutamine <=> 4-Amino-4-deoxychorismate + L-Glutamate (R01716, EC 2.6.1.85). Catalysed by para-aminobenzoate synthetase component II: pabA (SeSA_A3666); para-aminobenzoate synthetase component I: pabB (SeSA_A1968).
* 4-Amino-4-deoxychorismate => 4-Aminobenzoate. 4-Amino-4-deoxychorismate <=> 4-Aminobenzoate + Pyruvate (R05553, EC 4.1.3.38). Catalysed by 4-amino-4-deoxychorismate lyase: pabC (SeSA_A1274).
* THF-polyglutamate <=> THF-polyglutamate. ATP + THF-polyglutamate(n) + L-Glutamate <=> ADP + Orthophosphate + THF-polyglutamate(n+1) (R04241, EC 6.3.2.17). Catalysed by dihydrofolate synthase / folylpolyglutamate synthase: SeSA_A2595.

The pathway described above: Folate biosynthesis - Salmonella enterica subsp. enterica serovar Schwarzengrund
KEGG pathway sew00790
Class: Metabolism > Metabolism of cofactors and vitamins

Modules complete in this genome:
* Tetrahydrofolate biosynthesis, GTP => THF (M00126)
* Molybdenum cofactor biosynthesis, GTP => molybdenum cofactor (M00880)
* PreQ1 biosynthesis, GTP => 7-Aminomethyl-7-deazaguanine (M00988)
